De Novo Triacylglycerol Biosynthesis TG(15:0/18:2(9Z,12Z)/16:1(9Z)) (SMP0017310, PW018185)

Organism: Homo sapiens
Category: Metabolic

Description
A triglyceride (TG, triacylglycerol, TAG, or triacylglyceride) is an ester derived from glycerol and three fatty acids. Triglycerides are the main constituents of body fat in humans and other animals, as well as vegetable fat. They are also present in the blood to enable the bidirectional transference of adipose fat and blood glucose from the liver, and are a major component of human skin oils. (Wikipedia) De novo biosynthesis of triglycerides is also known as the phosphatidic acid pathway, and it is mainly associated with the liver and adipose tissue. All membrane-localized enzymes are coloured dark green in the image. First, dihydroxyacetone phosphate (or glycerone phosphate) from glycolysis is used by the cytosolic enzyme glycerol-3-phosphate dehydrogenase [NAD(+)] to synthesize sn-glycerol 3-phosphate. Second, the mitochondrial outer membrane enzyme glycerol-3-phosphate acyltransferase esterifies an acyl-group to the sn-1 position of sn-glycerol 3-phosphate to form 1-acyl-sn-glycerol 3-phosphate (lysophosphatidic acid or LPA). The next three steps are localized to the endoplasmic reticulum membrane. The enzyme 1-acyl-sn-glycerol-3-phosphate acyltransferase converts LPA into phosphatidic acid (1,2-diacyl-sn-glycerol 3-phosphate) by esterifying an acyl-group to the sn-2 position of the glycerol backbone. Next, magnesium-dependent phosphatidate phosphatase catalyzes the conversion of phosphatidic acid into diacylglycerol. Last, the enzyme diacylglycerol O-acyltransferase synthesizes triacylglycerol from diacylglycerol and a fatty acyl-CoA.

Proteins
Glycerol-3-phosphate acyltransferase 1, mitochondrial (GPAM, Q9HCL2); Glycerol-3-phosphate dehydrogenase [NAD(+)], cytoplasmic (GPD1, P21695); 1-acyl-sn-glycerol-3-phosphate acyltransferase alpha (AGPAT1, Q99943); Diacylglycerol O-acyltransferase 1 (DGAT1, O75907); Phosphatidate phosphatase LPIN1 (LPIN1, Q14693)

Metabolites
Coenzyme A; DG(15:0/18:2(9Z,12Z)/0:0); Dihydroxyacetone phosphate; Glycerol 3-phosphate; Hydrogen Ion; LPA(15:0/0:0); Linoleoyl-CoA; NAD; NADH; PA(15:0/18:2(9Z,12Z)); Palmitoleyl-CoA; Pentadecanoyl-CoA; Phosphate; TG(15:0/18:2(9Z,12Z)/16:1(9Z)); Water

Reactions and transport
1. NADH + Dihydroxyacetone phosphate + Hydrogen Ion => NAD + Glycerol 3-phosphate; enzyme: Glycerol-3-phosphate dehydrogenase [NAD(+)], cytoplasmic (GPD1)
2. Pentadecanoyl-CoA + Glycerol 3-phosphate => Coenzyme A + LPA(15:0/0:0); enzyme: Glycerol-3-phosphate acyltransferase 1, mitochondrial (GPAM)
3. Linoleoyl-CoA + LPA(15:0/0:0) => Coenzyme A + PA(15:0/18:2(9Z,12Z)); enzyme: 1-acyl-sn-glycerol-3-phosphate acyltransferase alpha (AGPAT1)
4. Water + PA(15:0/18:2(9Z,12Z)) => DG(15:0/18:2(9Z,12Z)/0:0) + Phosphate; enzyme: Phosphatidate phosphatase LPIN1 (LPIN1)
5. DG(15:0/18:2(9Z,12Z)/0:0) + Palmitoleyl-CoA => Coenzyme A + TG(15:0/18:2(9Z,12Z)/16:1(9Z)); enzyme: Diacylglycerol O-acyltransferase 1 (DGAT1)

Linked pathways
Glycolysis via Dihydroxyacetone phosphate

References
PMID 18238778, PMID 21873652, PMID 16214399, PMID 8944226, PMID 24549054, PMID 7772607, PMID 14702039, PMID 17974005